One subsystem of output (mishakula-group/BioEMMA_article), a genome-scale metabolic model of an organism or community that the file does not name: 4 reactions and 2 genes.

reaction | equation | compartment | EC | gene rule | PMID
UDP-N-acetyl-D-glucosamine 2-epimerase | H2O + UDP-N-acetylglucosamine => UDP + N-Acetyl-D-mannosamine | cytosol | 5.1.3.14 | GJPNBCKF_03066 | -
UDP-N-acetyl-D-glucosamine 2-epimerase | UDP-N-acetylglucosamine <=> UDP-N-acetyl-D-mannosamine | cytosol | 5.1.3.14 | GJPNBCKF_03066 | -
N-acetyl-D-mannosamine N-acetylmannosaminohydrolase | H2O + UDP-N-acetyl-D-mannosamine => UDP + N-Acetyl-D-mannosamine | cytosol | 5.1.3.14 | GJPNBCKF_03066 | -
UDP-N-acetyl-D-glucosamine:undecaprenyl-phosphate N-acetyl-D-glucosamine phosphotransferase | UDP-N-acetylglucosamine + Undecaprenylphosphate <=> UMP + Undecaprenyl diphospho N-acetyl-glucosamine | cytosol | 2.7.8.33 | GJPNBCKF_03064 | -

Subsystem: Escherichia coli serotype O:1B/Salmonella enterica serotype O:42 O antigen biosynthesis